Cardiolipin Biosynthesis CL(13:0/i-14:0/15:0/a-25:0) (SMP0197401)

Organism: Homo sapiens
Category: Metabolite Pathway / Metabolic

Summary
Cardiolipin (CL) is an important component of the inner mitochondrial membrane where it constitutes about 20% of the total lipid composition. It is essential for the optimal function of numerous enzymes that are involved in mitochondrial energy metabolism (Wikipedia). Cardiolipin biosynthesis occurs mainly in the mitochondria, but there also exists an alternative synthesis route for CDP-diacylglycerol that takes place in the endoplasmic reticulum. This second route may supplement this pathway. All membrane-localized enzymes are coloured dark green in the image. First, dihydroxyacetone phosphate (or glycerone phosphate) from glycolysis is used by the cytosolic enzyme glycerol-3-phosphate dehydrogenase [NAD(+)] to synthesize sn-glycerol 3-phosphate. Second, the mitochondrial outer membrane enzyme glycerol-3-phosphate acyltransferase esterifies an acyl-group to the sn-1 position of sn-glycerol 3-phosphate to form 1-acyl-sn-glycerol 3-phosphate (lysophosphatidic acid or LPA). Third, the enzyme 1-acyl-sn-glycerol-3-phosphate acyltransferase converts LPA into phosphatidic acid (PA or 1,2-diacyl-sn-glycerol 3-phosphate) by esterifying an acyl-group to the sn-2 position of the glycerol backbone. PA is then transferred to the inner mitochondrial membrane to continue cardiolipin synthesis. Fourth, magnesium-dependent phosphatidate cytidylyltransferase catalyzes the conversion of PA into CDP-diacylglycerol. Fifth, CDP-diacylglycerol--glycerol-3-phosphate 3-phosphatidyltransferase synthesizes phosphatidylglycerophosphate (PGP). Sixth, phosphatidylglycerophosphatase and protein-tyrosine phosphatase dephosphorylates PGP to form phosphatidylglycerol (PG). Last, cardiolipin synthase catalyzes the synthesis of cardiolipin by transferring a phosphatidyl group from a second CDP-diacylglycerol to PG. It requires a divalent metal cation cofactor.

References
PMID 16678169, PMID 21173190, PMID 22409430, PMID 18238778, PMID 24549054, PMID 7772607, PMID 14702039, PMID 17974005